Nicotinate and nicotinamide metabolism in Homo sapiens
Subsystem of blankName (saracardoso/Metabolic_Models), a genome-scale metabolic model of Homo sapiens. It holds 32 reactions and 48 genes.

reaction | equation | compartment | EC | gene rule | PMID
MAR00712 | isocitrate + NADP+ -> AKG + CO2 + NADPH | peroxisome | 1.1.1.42 | IDH1 or IDH2 | 15173171, 10521434
MAR03992 | 2 ferricytochrome B5 + NADH -> 2 ferrocytochrome B5 + H+ + NAD+ | cytosol | 1.6.2.2 | CYB5R4 or CYB5R3 or CYB5R1 or CYB5R2 or CYB5R5 | 2500149, 6841358, 7294831, 8143727 Closed in the default model.
MAR04228 | 3-hydroxyanthranilate + O2 -> 2-amino-3-carboxymuconate semialdehyde + H+ | cytosol | 1.13.11.6 | HAAO | 12007609
MAR04263 | H2O + NAD+ -> AMP + 2 H+ + nicotinamide D-ribonucleotide | cytosol | 3.6.1.22 | NUDT12 | - Closed in the default model.
MAR04259 | H2O + nicotinamide D-ribonucleotide -> H+ + NH3 + nicotinate ribonucleotide | cytosol | 3.5.1.42 | - | 7021549
MAR04252 | H2O + nicotinate ribonucleotide -> nicotinate D-ribonucleoside + Pi | cytosol | 3.1.3.5 | ACP3 or NT5C2 or NT5C1A or NT5C3A or NT5C or NT5E or NT5C3B or RBAK or NT5C1B or NT5M or NT5C1B-RDH14 | 11690631, 17405878, 6284244, 7999131
MAR04253 | ATP + nicotinate D-ribonucleoside -> ADP + H+ + nicotinate ribonucleotide | cytosol | - | NMRK2 or NMRK1 | -
MAR04254 | H+ + nicotinate + PRPP <-> nicotinate ribonucleotide + PPi | cytosol | 2.4.2.11 | NAPRT | 17604275
MAR04257 | ATP + H+ + nicotinate ribonucleotide -> deamido-NAD + PPi | cytosol | 2.7.7.1, 2.7.7.18 | NMNAT2 or NMNAT3 or NMNAT1 | - Closed in the default model.
MAR04255 | deamido-NAD + H2O -> AMP + 2 H+ + nicotinate ribonucleotide | cytosol | 3.6.1.22, 3.6.1.9 | NUDT12 or ENPP3 or ENPP1 | 11579996, 11946484 Closed in the default model.
MAR04260 | ATP + deamido-NAD + glutamine + H2O -> AMP + glutamate + H+ + NAD+ + PPi | cytosol | 6.3.5.1 | NADSYN1 | 11947665, 12547821, 2107886 Closed in the default model.
MAR04261 | ATP + deamido-NAD + NH3 -> AMP + NAD+ + PPi | cytosol | 6.3.5.1 | NADSYN1 | - Closed in the default model.
MAR04662 | nicotinate D-ribonucleoside + Pi -> H+ + nicotinate + ribose-1-phosphate | cytosol | 2.4.2.1 | PNP | 2301, 37803
MAR08791 | H+ + nicotinamide + ribose-1-phosphate <-> nicotinamide ribonucleoside + Pi | cytosol | 2.4.2.1 | PNP | -
MAR04265 | ATP + nicotinamide ribonucleoside -> ADP + H+ + nicotinamide D-ribonucleotide | cytosol | 2.7.1.22 | NMRK2 or NMRK1 | -
MAR04262 | nicotinamide D-ribonucleotide + PPi <-> H+ + nicotinamide + PRPP | cytosol | 2.4.2.12 | NAMPT | 12555668, 1443581, 14612543, 4344987, 6176238
MAR07676 | nicotinamide + SAM -> 1-methylnicotinamide + SAH | cytosol | 2.1.1.1 | NNMT | -
MAR04251 | 2 H+ + PRPP + quinolinate -> CO2 + nicotinate ribonucleotide + PPi | cytosol | 2.4.2.19 | QPRT | 17868694 Closed in the default model.
MAR04264 | H2O + nicotinamide D-ribonucleotide -> nicotinamide ribonucleoside + Pi | cytosol | 3.1.3.5 | ACP3 or NT5C2 or NT5C1A or NT5C3A or NT5C or NT5E or NT5C3B or NT5C1B or NT5M or NT5C1B-RDH14 | - Closed in the default model.
Nicotinamide-Nucleotide Adenylyltransferase | ATP + H+ + nicotinamide D-ribonucleotide -> NAD+ + PPi | cytosol | 2.7.4.6 | NMNAT2 or NMNAT3 | -
MAR04267 | ATP + H+ + nicotinamide D-ribonucleotide -> NAD+ + PPi | mitochondria | 2.7.7.1 | NMNAT2 or NMNAT3 or NMNAT1 | - Closed in the default model.
MAR04269 | ATP + NAD+ -> ADP + H+ + NADP+ | cytosol | 2.7.1.23 | NADK or NADK2 | 11594753
MAR04270 | H2O + NADP+ -> NAD+ + Pi | cytosol | 3.1.3.2 | ACP3 or ACP5 or ACP4 or ACP1 or PXYLP1 or ACP6 or ACP7 | - Closed in the default model.
MAR04276 | ATP + H+ + nicotinate ribonucleotide -> deamido-NAD + PPi | nucleus | 2.7.7.1 | NMNAT1 | - Closed in the default model.
MAR04278 | ATP + deamido-NAD + NH3 -> AMP + NAD+ + PPi | nucleus | 6.3.5.1 | NADSYN1 | - Closed in the default model.
MAR07142 | H2O + NAD+ -> ADP-ribose + H+ + nicotinamide | extracellular | 3.2.2.5 | CD38 or BST1 | - Closed in the default model.
MAR07143 | H2O + NAD+ -> ADP-ribose + H+ + nicotinamide | cytosol | 3.2.2.5 | CD38 or BST1 | - Closed in the default model.
MAR07623 | [protein]-L-arginine + NAD+ -> [protein]-omega-N-(ADP-D-ribosyl)-L-arginine + H+ + nicotinamide | cytosol | 2.4.2.31 | SIRT6 or ART4 or ART1 or ART3 or ART5 | - Closed in the default model.
MAR07625 | [protein]-L-arginine + H2O + NAD+ -> [protein] + H+ + N(omega)-(ADP-D-ribosyl)-L-arginine + nicotinamide | cytosol | 2.4.2.31 | SIRT6 or ART4 or ART1 or ART3 or ART5 | - Closed in the default model.
MAR07627 | H2O + NADP+ -> ADP-ribose-2-phosphate + H+ + nicotinamide | cytosol | 3.2.2.5 | CD38 or BST1 | - Closed in the default model.
MAR08788 | H2O + NADP+ -> ADP-ribose-2-phosphate + H+ + nicotinamide | extracellular | 3.2.2.5 | CD38 or BST1 | -
MAR08790 | ATP + H+ + nicotinamide D-ribonucleotide -> NAD+ + PPi | nucleus | 2.7.7.1 | NMNAT1 | - Closed in the default model.